638849.22 (emmamglass/ProbioticsAndWomensHealth): Glyoxylate and dicarboxylate metabolism
Organism: Pyramidobacter piscolens
6 reactions and 20 genes.
The model file names no subsystems; reactions are grouped by the subsystem or pathway that their identifiers have in BiGG, VMH, KEGG or MetaCyc, so a group may be only a fragment of its pathway.
The model names genes by KEGG entries, such as aco:Amico_1641. These are probably homologs, not this organism's own genes.

1. Phosphoglycolate Phosphatase, Glyoxysomal, EC 3.1.3.18
   2-Phosphoglycolate + H2O => Glycolate + Phosphate  (cytosol)
   Genes: aco:Amico_1641 or dde:Dde_2190

2. (S)-2-Hydroxy-Acid Oxidase, EC 1.1.3.15
   O2 + Glycolate => Glyoxalate + H2O2  (cytosol)
   Genes: bts:Btus_1991

3. Aminomethyltransferase, EC 1.4.4.2, 1.8.1.4, 2.1.2.10
   NAD + Glycine + Tetrahydrofolate <=> NADH + CO2 + NH3 + 5-10-Methylenetetrahydrofolate  (cytosol)
   Genes: sbr:SY1_02240 or amo:Anamo_1901 or ppsy:AOC04_22970 or sbr:SY1_02230 or psa:PST_4063 or amo:Anamo_1488 or aco:Amico_1583 or dov:DSCO28_04600 or aco:Amico_1584 or amo:Anamo_0134 or has:Halsa_0793 or cpro:CPRO_23370 or aco:Amico_1579 or aco:Amico_1582

4. (2S)-ethylmalonyl-CoA epimerase, EC 5.1.99.1
   Ethylmalonyl-CoA <=> (2R)-ethylmalonyl-CoA  (cytosol)
   Genes: cpor:BED41_04290

5. CAT, EC 1.11.1.21, 1.11.1.6
   2 H2O2 => 2 H2O + O2  (cytosol)
   Genes: rsa:RSal33209_0845

6. Nad+ Oxidoreductase, EC 1.17.1.9, 1.2.1.2
   NAD + Formate => NADH + CO2  (cytosol)
   Genes: ssal:SPISAL_00860